One subsystem of AGORA2 Bacillus thuringiensis IBL 4222, a genome-scale metabolic model of Bacillus thuringiensis IBL 4222, version 2.01: 12 reactions and 12 genes.

1. N-Acetylglucosamine Kinase, EC 2.7.1.59
   N-acetyl-D-glucosamine + ATP -> N-acetyl-D-glucosamine 6-phosphate(2-) + ADP + H+  (cytosol)
   Rhea 17420; KEGG R01201; MetaNetX MNXR95249

2. N-Acetylglucosamine-6-Phosphate Deacetylase, EC 3.5.1.25
   N-acetyl-D-glucosamine 6-phosphate(2-) + H2O -> Acetate + D-Glucosamine 6-phosphate  (cytosol)
   Genes: BTHUR0014_RS18675
   Rhea 22939; KEGG R02059; MetaNetX MNXR95528

3. Glucosamine-6-Phosphate Deaminase, EC 3.5.99.6
   D-Glucosamine 6-phosphate + H2O -> D-Fructose 6-phosphate + Ammonium  (cytosol)
   Genes: BTHUR0014_RS18670
   Rhea 12175; KEGG R00765; MetaNetX MNXR99905

4. Glutamine-Fructose-6-Phosphate Transaminase, EC 2.6.1.16
   D-Fructose 6-phosphate + L-glutamine -> D-Glucosamine 6-phosphate + L-glutamate  (cytosol)
   Genes: 527020.3.5158.peg
   MetaNetX MNXR100107

5. CDPglucose 4,6-hydro-lyase, EC 4.2.1.45
   CDPglucose -> CDP-4-dehydro-6-deoxy-D-glucose + H2O  (cytosol)
   Genes: BTHUR0014_RS25670
   MetaNetX MNXR15051

6. UDP-N-Acetylglucosamine Diphosphorylase, EC 2.7.7.23
   N-Acetyl-D-glucosamine 1-phosphate + H+ + UTP -> Diphosphate + UDP-N-acetyl-alpha-D-glucosamine(2-)  (cytosol)
   Genes: 527020.3.3308_5_4.peg
   MetaNetX MNXR105033

7. UDP-N-acetylglucosamine 2-epimerase, EC 5.1.3.14
   UDP-N-acetyl-alpha-D-glucosamine(2-) <-> UDP-N-acetyl-D-mannosamine  (cytosol)
   Genes: BTHUR0014_RS24225
   MetaNetX MNXR55976

8. beta-1,4-N-acetylmannosaminyltransferase, EC 2.4.1.187
   UDP-N-acetyl-D-mannosamine + Undecaprenyl diphospho N-acetyl-glucosamine <-> N-Acetyl-beta-D-mannosaminyl-1,4-N-acetyl-D- glucosaminyldiphosphoundecaprenol + H+ + UDP  (cytosol)
   Genes: BTHUR0014_RS13055 or BTHUR0014_RS25195
   MetaNetX MNXR71097

9. UDP-N-acetyl-D-glucosamine 2-epimerase (Hydrolysis), EC 3.2.1.183, 5.1.3.14, 5.1.3.7
   H2O + UDP-N-acetyl-alpha-D-glucosamine(2-) <-> N-acetyl-D-mannosamine + H+ + UDP  (cytosol)
   Genes: BTHUR0014_RS24225
   KEGG R00414; MetaNetX MNXR105025

10. N-acetylneuraminate synthase, EC 2.5.1.56, 4.1.3.19
   N-acetyl-D-mannosamine + H2O + Phosphoenolpyruvate -> N-acetylneuraminate + phosphate  (cytosol)
   Genes: BTHUR0014_RS15860
   MetaNetX MNXR26433

11. UDP-N-Acetylglucosamine 4-Epimerase, EC 5.1.3.7
   UDP-N-acetyl-alpha-D-glucosamine(2-) <-> UDP-N-acetyl-D-galactosamine(2-)  (cytosol)
   Genes: BTHUR0014_RS15885
   MetaNetX MNXR55978

12. UDP-N-acetylglucosamine 1-carboxyvinyltransferase (EC 2.5.1.7)
   Phosphoenolpyruvate + UDP-N-acetyl-alpha-D-glucosamine(2-) <-> phosphate + UDP-N-acetyl-3-O-(1-carboxyvinyl)-D-glucosamine  (cytosol)
   Genes: BTHUR0014_RS24720 or BTHUR0014_RS24655
   MetaNetX MNXR55980

Subsystem: Aminosugar metabolism